GCF_900478325.1 (allons42/eBiota): Histidine metabolism
Organism: an organism or community that the file does not name
10 reactions and 9 genes.
The model file names no subsystems; reactions are grouped by the subsystem or pathway that their identifiers have in BiGG, VMH, KEGG or MetaCyc, so a group may be only a fragment of its pathway.

reaction | equation | compartment | EC | gene rule | PMID
Phosphoribosylpyrophosphate synthetase | ATP + Alpha-D-Ribose 5-phosphate <=> AMP + H+ + 5-Phospho-alpha-D-ribose 1-diphosphate | cytosol | 2.7.6.1 | WP_005657007.1 | -
ATP phosphoribosyltransferase | ATP + 5-Phospho-alpha-D-ribose 1-diphosphate => Diphosphate + 1-(5-Phosphoribosyl)-ATP | cytosol | 2.4.2.17 | WP_005656529.1 | -
Phosphoribosyl-ATP pyrophosphatase | H2O + 1-(5-Phosphoribosyl)-ATP => H+ + Diphosphate + 1-(5-Phosphoribosyl)-AMP | cytosol | 3.6.1.31 | WP_005649391.1 | -
Phosphoribosyl-AMP cyclohydrolase | H2O + 1-(5-Phosphoribosyl)-AMP => 1-(5-Phosphoribosyl)-5-[(5-phosphoribosylamino)methylideneamino]imidazole-4-carboxamide | cytosol | 3.5.4.19 | WP_005649391.1 | -
1-(5-phosphoribosyl)-5-[(5-phosphoribosylamino)methylideneamino)imidazole-4-carboxamide isomerase | 1-(5-Phosphoribosyl)-5-[(5-phosphoribosylamino)methylideneamino]imidazole-4-carboxamide <=> 5-[(5-phospho-1-deoxyribulos-1-ylamino)methylideneamino]-1-(5-phosphoribosyl)imidazole-4-carboxamide | cytosol | 5.3.1.16 | WP_005649383.1 | -
Imidazole-glycerol-3-phosphate synthase | L-Glutamine + 5-[(5-phospho-1-deoxyribulos-1-ylamino)methylideneamino]-1-(5-phosphoribosyl)imidazole-4-carboxamide => 5-Amino-1-(5-Phospho-D-ribosyl)imidazole-4-carboxamide + D-erythro-1-(Imidazol-4-yl)glycerol 3-phosphate + L-Glutamate + H+ | cytosol | 4.1.3.- | WP_005649382.1 and WP_005693688.1 | -
Imidazoleglycerol-phosphate dehydratase | D-erythro-1-(Imidazol-4-yl)glycerol 3-phosphate => H2O + 3-(Imidazol-4-yl)-2-oxopropyl phosphate | cytosol | 4.2.1.19 | WP_011272078.1 | -
Histidinol-phosphate transaminase | L-Glutamate + 3-(Imidazol-4-yl)-2-oxopropyl phosphate => 2-Oxoglutarate + L-Histidinol phosphate | cytosol | 2.6.1.9 | WP_005686956.1 | -
Histidinol-phosphatase | H2O + L-Histidinol phosphate => L-Histidinol + Phosphate | cytosol | 3.1.3.15 | WP_011272078.1 | -
Histidinol dehydrogenase | H2O + L-Histidinol + 2 NAD+ => 3 H+ + L-Histidine + 2 NADH | cytosol | 1.1.1.23 | WP_011272076.1 | -

Genes: WP_005656529.1, WP_011272076.1, WP_011272078.1, WP_005686956.1, WP_005649382.1, WP_005693688.1, WP_005649391.1, WP_005649383.1, WP_005657007.1